Exchange/demand reaction in Streptococcus mutans TCI 191
Subsystem of AGORA2 Streptococcus mutans TCI 191, a genome-scale metabolic model of Streptococcus mutans TCI 191, version 2.01. It holds 159 reactions and 121 genes.

1. Demand for ATP, Cytosolic
   ATP + H2O → ADP + H+ + phosphate  (cytosol)

2. DNA replication
   → DNA replication  (cytosol)
   Genes: K9I_RS0102030 and K9I_RS0107205 and unknown gene and K9I_RS0106645 and K9I_RS0106825 and K9I_RS0108275 and K9I_RS0100010 and K9I_RS0107440 and K9I_RS0105270 and K9I_RS0107445 and (WP_002263999.1 or K9I_RS0108050 or I6L88_RS00510) and K9I_RS0105130 and K9I_RS0105210 and K9I_RS0105280 and (K9I_RS0104325 or WP_019313223.1) and K9I_RS0102545 and (WP_019313246.1 or K9I_RS0104850) and K9I_RS0106500 and unknown gene and K9I_RS0102705 and (K9I_RS0100005 or dnaA) and (WP_019313285.1 or K9I_RS0105575) and (WP_025988633.1 or K9I_RS0103515)

3. Protein biosynthesis
   → Protein biosynthesis  (cytosol)
   Genes: K9I_RS0108755 and K9I_RS0103500 and K9I_RS0109125 and K9I_RS0108700 and K9I_RS0101470 and K9I_RS0101465 and K9I_RS0109105 and unknown gene and K9I_RS0108605 and K9I_RS0108650 and (K9I_RS0106480 or K9I_RS0106485) and K9I_RS0101880 and K9I_RS0102815 and unknown gene and K9I_RS0100730 and (K9I_RS0107870 or K9I_RS0109120) and K9I_RS0108735 and K9I_RS0102405 and K9I_RS0108745 and K9I_RS0104915 and K9I_RS0104125 and K9I_RS0109285 and K9I_RS0108725 and K9I_RS0107860 and unknown gene and K9I_RS0108660 and K9I_RS0103725 and K9I_RS0108720 and unknown gene and K9I_RS0108045 and K9I_RS0108730 and K9I_RS0108140 and K9I_RS0100725 and K9I_RS0108690 and K9I_RS0107035 and K9I_RS0108810 and K9I_RS0109265 and K9I_RS0101400 and (WP_002306718.1 or K9I_RS0102035) and K9I_RS0105740 and K9I_RS0108780 and K9I_RS0100525 and K9I_RS0100670 and K9I_RS0108750 and K9I_RS0100650 and K9I_RS0108705 and K9I_RS0108715 and K9I_RS0107865 and K9I_RS0108760 and K9I_RS0103650 and K9I_RS0108695 and K9I_RS0108775 and K9I_RS0108710 and (WP_019313444.1 or K9I_RS0101350) and K9I_RS0108665 and K9I_RS0106495 and K9I_RS0107090 and unknown gene and K9I_RS0101875 and K9I_RS0109370 and K9I_RS0109135 and K9I_RS0106835 and (K9I_RS0106955 or K9I_RS0109140 or K9I_RS0108405) and K9I_RS0108740 and K9I_RS0103640 and K9I_RS0103305 and K9I_RS0108055 and K9I_RS0105675 and K9I_RS0108670 and (WP_002268097.1 or K9I_RS0100055) and K9I_RS0108770 and K9I_RS0108380 and (K9I_RS0107855 or K9I_RS0107850) and K9I_RS0105625 and K9I_RS0103000 and K9I_RS0104130 and K9I_RS0102995

4. RNA transcription
   → RNA transcription  (cytosol)
   Genes: K9I_RS0103520 and K9I_RS0108595 and K9I_RS0108590 and K9I_RS0108655 and (WP_002262511.1 or K9I_RS0101380) and K9I_RS0101765 and unknown genes and K9I_RS0103875 and K9I_RS0106520 and K9I_RS0103740 and (rnc or K9I_RS0106505) and K9I_RS0106515

Boundary reactions, cytosol, leaves the system: 2-(Hydroxymethyl)phenol; 4-Hydroxy-benzyl alcohol; 5-deoxyribose; 5-Methylthio-D-ribose; Hydroquinone; teichuronic acid (GlcA + GalNac, 45 repeating unit).

Boundary reactions, cytosol, both ways: 4,5-dihydroxy-2,3-pentanedione; Produced biomass; Peptidoglycan polymer (n-1 subunits).

Boundary reactions, extracellular space, both ways: meso-2,6-Diaminoheptanedioate; 4-Aminobenzoate; 7-Aminoclonazepam; chenodeoxycholate; Acetate; Acetaldehyde; N-acetyl-D-glucosamine; (R)-Acetoin; Adenine; L-alanine; L-alanyl-L-aspartate; L-alanyl-L-glutamine; L-alanyl-L-glutamate; L-alanylglycine; L-alanyl-L-histidine; L-alanyl-L-leucine; L-alanyl-L-threonine; 7-Amino Nitrozepam; L-arabinose; Arbutin; L-arginine; Arsenobetaine; L-aspartate; Biotin; benzoate; Benzamide; calcium(2+); Cadmium; cellobiose; L-cysteinylglycine; Chloramphenicol; Choline; Cholate; Choline sulfate; Citrate; Chloride; Carbon dioxide; Co2+; L-Carnitine; crotonobetaine; Cu2+; L-cysteine; Clonazepam; deoxycholic acid; Gemcitabine; 2,2-Difluorodeoxyuridine; glycochenodeoxycholate; Diacetyl; Ethanol; Fe2+; Fe3+; Ferrichrome; Folate; Formate; D-Fructose; D-Galactose; galactitol; D-Glucosamine; gamma-butyrobetaine; glycocholate; D-glucose; L-glutamine; L-glutamate; Glycine; Glycyl-L-asparagine; Glycyl-L-aspartate; glycine betaine; Gly-Cys; Glycyl-L-glutamine; Glycyl-L-glutamate; Glycylleucine; Glycyl-L-methionine; Glycylphenylalanine; Glycylproline; Glycyl-L-tyrosine; Guanine; proton; Water; Hydrogen sulfide; Hg2+; L-histidine; L-isoleucine; Chicory inulin; potassium; Kestose (2 fru, 1 glc inulin-type fructo-oligosaccharide); Kestopentaose (4 fru, 1 glc inulin-type fructo-oligosaccharide); Kestotetraose (3 fru, 1 glc inulin-type fructo-oligosaccharide); L-lactate; Lactose; L-leucine; L-lysine; Maltose; Maltohexaose; maltotriose; D-Mannose; mannotriose (beta-1,4); Melibiose; D-Methionine; L-methionine; L-methionyl-L-alanine; L-methionine-R-sulfoxide; L-Methionine Sulfoxide; magnesium; Mn2+; D-Mannitol; Menaquinone 7; Nicotinate; Nicotinamide; Nitrosochloramphenicol; Ammonium; NMN; Nitrazepam, Benzalin, Neozepam; O2; Lead; L-phenylalanine; Protoheme; hydrogenphosphate; (R)-Pantothenate; L-proline; Putrescine; Pyridoxamine; Raffinose; Riboflavin; Salicin; D-glucitol; L-serine; sulfate; Spermidine; starch, structure 1 (1,6-{7[1,4-Glc], 4[1,4-Glc]}); starch, structure 2 (1,6-{2[1,4-Glc], [1,4-Glc]}); Stachyose; Succinate; Sucrose; Taurine; taurocholate; taurochenodeoxycholate; Taurodeoxycholic acid; Thiamin; L-threonine; Trehalose; L-tryptophan; L-tyrosine; uracil; L-valine; xylitol; Zinc.

Genes: K9I_RS0102030, K9I_RS0107205, K9I_RS0106645, K9I_RS0106825, K9I_RS0108275, K9I_RS0100010, K9I_RS0107440, K9I_RS0105270, K9I_RS0107445, WP_002263999.1, K9I_RS0108050, I6L88_RS00510, K9I_RS0105130, K9I_RS0105210, K9I_RS0105280, K9I_RS0104325, WP_019313223.1, K9I_RS0102545, WP_019313246.1, K9I_RS0104850, K9I_RS0106500, K9I_RS0102705, K9I_RS0100005, dnaA, WP_019313285.1, K9I_RS0105575, WP_025988633.1, K9I_RS0103515, K9I_RS0108755, K9I_RS0103500, K9I_RS0109125, K9I_RS0108700, K9I_RS0101470, K9I_RS0101465, K9I_RS0109105, K9I_RS0108605, K9I_RS0108650, K9I_RS0106480, K9I_RS0106485, K9I_RS0101880, K9I_RS0102815, K9I_RS0100730, K9I_RS0107870, K9I_RS0109120, K9I_RS0108735, K9I_RS0102405, K9I_RS0108745, K9I_RS0104915, K9I_RS0104125, K9I_RS0109285, K9I_RS0108725, K9I_RS0107860, K9I_RS0108660, K9I_RS0103725, K9I_RS0108720, K9I_RS0108045, K9I_RS0108730, K9I_RS0108140, K9I_RS0100725, K9I_RS0108690, K9I_RS0107035, K9I_RS0108810, K9I_RS0109265, K9I_RS0101400, WP_002306718.1, K9I_RS0102035, K9I_RS0105740, K9I_RS0108780, K9I_RS0100525, K9I_RS0100670, K9I_RS0108750, K9I_RS0100650, K9I_RS0108705, K9I_RS0108715, K9I_RS0107865, K9I_RS0108760, K9I_RS0103650, K9I_RS0108695, K9I_RS0108775, K9I_RS0108710, WP_019313444.1, K9I_RS0101350, K9I_RS0108665, K9I_RS0106495, K9I_RS0107090, K9I_RS0101875, K9I_RS0109370, K9I_RS0109135, K9I_RS0106835, K9I_RS0106955, K9I_RS0109140, K9I_RS0108405, K9I_RS0108740, K9I_RS0103640, K9I_RS0103305, K9I_RS0108055, K9I_RS0105675, K9I_RS0108670, WP_002268097.1, K9I_RS0100055, K9I_RS0108770, K9I_RS0108380, K9I_RS0107855, K9I_RS0107850, K9I_RS0105625, K9I_RS0103000, K9I_RS0104130, K9I_RS0102995, K9I_RS0103520, K9I_RS0108595, K9I_RS0108590, K9I_RS0108655, WP_002262511.1, K9I_RS0101380, K9I_RS0101765, K9I_RS0103875, K9I_RS0106520, K9I_RS0103740, rnc, K9I_RS0106505, K9I_RS0106515